ModelinRefCondition_4h2oglt_c (bgoli/cbmpy-dev): Methylglyoxal Metabolism
Organism: an organism or community that the file does not name
3 reactions.
The model file names no subsystems; reactions are grouped by the subsystem or pathway that their identifiers have in BiGG, VMH, KEGG or MetaCyc, so a group may be only a fragment of its pathway.

1. methylglyoxal synthase (MGSA), EC 4.2.3.3
   Dihydroxyacetone phosphate => Phosphate + Methylglyoxal  (cytosol)

2. lactoylglutathione lyase (LGTHL), EC 4.4.1.5
   Reduced glutathione + Methylglyoxal <=> (R)-S-Lactoylglutathione  (cytosol)

3. hydroxyacylglutathione hydrolase (GLYOX), EC 3.1.2.6
   H2O + (R)-S-Lactoylglutathione => H+ + Reduced glutathione + D-Lactate  (cytosol)